Reactions with no subsystem in an organism or community that the file does not name (part 25 of 113)
Subsystem of modelKMX_hLF (edkerk/pcSecYeastSpecies), a genome-scale metabolic model of an organism or community that the file does not name. It holds 17128 reactions and 738 genes.

- 387 ATP + 387 H2O + KLMA 30093 subunit => 387 H+ + 387 ADP + 387 phosphate + 32 L-glycine + 19 L-serine + 8 L-glutamate + 13 L-glutamine + 6 L-aspartate + 23 L-alanine + 19 L-asparagine + 12 L-arginine + 18 L-threonine + 4 L-cysteine + L-tryptophan + 7 L-methionine + 27 L-leucine + 26 L-valine + 24 L-isoleucine + 15 L-lysine + 9 L-proline + 6 L-histidine + 17 L-phenylalanine + 13 L-tyrosine in the cytoplasm. r_KLMA_30093_subunit_degradation, no gene assigned.
- KLMA_30093_M9_misf => KLMA_30093_M9_misf2 in the endoplasmic reticulum. KLMA 30093 M9 cycle accumulation, no gene assigned.
- 2 GDP-alpha-D-mannose[Golgi] + KLMA 30093 M8[Golgi] => 2 GDP[Golgi] + KLMA 30093 M8 GNG G1[Golgi] in the Golgi. KLMA 30093 M8 GLNG Golgi N linked glycosylation I sec Och1p complex, no gene assigned.
- 2 GDP-alpha-D-mannose[Golgi] + KLMA 30093 M8 GNG G1[Golgi] => 2 GDP[Golgi] + KLMA 30093 M8 GNG G2[Golgi] in the Golgi. KLMA 30093 M8 GLNG Golgi N linked glycosylation II sec MPOLI complex, no gene assigned.
- 15.6 GDP-alpha-D-mannose[Golgi] + KLMA 30093 M8 GNG G2[Golgi] => 15.6 GDP[Golgi] + KLMA 30093 M8 GNG G3[Golgi] in the Golgi. KLMA 30093 M8 GLNG Golgi N linked glycosylation III sec MPoLII complex, no gene assigned.
- 2 GDP-alpha-D-mannose[Golgi] + KLMA 30093 M8 GNG G3[Golgi] => 2 GDP[Golgi] + KLMA 30093 M8 GNG G4[Golgi] in the Golgi. KLMA 30093 M8 GLNG Golgi N linked glycosylation II sec Mnn1p Mnn2p Mnn5p complex, no gene assigned.
- KLMA 30093 M8 GNG G4[Golgi] => KLMA 30093 M8 GNG G4 mature[Golgi] in the Golgi. KLMA_30093_M8_GNG_G4 Mature, no gene assigned.
- KLMA 30105 peptide => KLMA 30105 folding in the mitochondrion. KLMA_30105 folding into m, no gene assigned.
- KLMA 30105 folding => KLMA 30105 misfolding in the mitochondrion. KLMA_30105 Misfolding, no gene assigned.
- KLMA 30105 misfolding => KLMA 30105 subunit in the mitochondrion. KLMA_30105 Misfolding, no gene assigned.
- KLMA_30107_GPI_G6_OG_M1_M9_misf => KLMA_30107_GPI_G6_OG_M1_M9_misf_G1 in the endoplasmic reticulum. KLMA 30107 GPI G6 OG M1 M9 ERAD2B, no gene assigned.
- KLMA_30107_GPI_G6_OG_M1_M9_misf_G4 => KLMA_30107_GPI_G6_OG_M1_M9_misf_G5 in the endoplasmic reticulum. KLMA 30107 GPI G6 OG M1 M9 sec Cue1p Ubc6p Ubc7p Hrd1p Hrd3p Der1p complex, no gene assigned.
- KLMA_30107_GPI_G6_OG_M1_M9_misf_G4 => KLMA_30107_GPI_G6_OG_M1_M9_misf_G5 in the endoplasmic reticulum. KLMA 30107 GPI G6 OG M1 M9 ERADM2 sec Cue1p Ubc6p Ubc7p Doa10p complex, no gene assigned.
- KLMA 30107 misfolding => KLMA 30107 subunit in the cytoplasm. KLMA_30107_degradation_misfolding_c, no gene assigned.
- 650 ATP + 650 H2O + KLMA 30107 subunit => 650 H+ + 650 ADP + 650 phosphate + 32 L-glycine + 36 L-serine + 35 L-glutamate + 13 L-glutamine + 24 L-aspartate + 33 L-alanine + 19 L-asparagine + 25 L-arginine + 29 L-threonine + 9 L-cysteine + 5 L-tryptophan + 8 L-methionine + 40 L-leucine + 27 L-valine + 46 L-isoleucine + 38 L-lysine + 24 L-proline + 10 L-histidine + 30 L-phenylalanine + 18 L-tyrosine in the cytoplasm. r_KLMA_30107_subunit_degradation, no gene assigned.
- KLMA_30107_GPI_G6_OG_M1_M9_misf => KLMA_30107_GPI_G6_OG_M1_M9_misf2 in the endoplasmic reticulum. KLMA 30107 GPI G6 OG M1 M9 cycle accumulation, no gene assigned.
- 2 GDP-alpha-D-mannose[Golgi] + KLMA 30107 GPI G6 OG M1 M8[Golgi] => 2 GDP[Golgi] + KLMA 30107 GPI G6 OG M1 M8 GNG G1[Golgi] in the Golgi. KLMA 30107 GPI G6 OG M1 M8 GLNG Golgi N linked glycosylation I sec Och1p complex, no gene assigned.
- 2 GDP-alpha-D-mannose[Golgi] + KLMA 30107 GPI G6 OG M1 M8 GNG G1[Golgi] => 2 GDP[Golgi] + KLMA 30107 GPI G6 OG M1 M8 GNG G2[Golgi] in the Golgi. KLMA 30107 GPI G6 OG M1 M8 GLNG Golgi N linked glycosylation II sec MPOLI complex, no gene assigned.
- 15.6 GDP-alpha-D-mannose[Golgi] + KLMA 30107 GPI G6 OG M1 M8 GNG G2[Golgi] => 15.6 GDP[Golgi] + KLMA 30107 GPI G6 OG M1 M8 GNG G3[Golgi] in the Golgi. KLMA 30107 GPI G6 OG M1 M8 GLNG Golgi N linked glycosylation III sec MPoLII complex, no gene assigned.
- 2 GDP-alpha-D-mannose[Golgi] + KLMA 30107 GPI G6 OG M1 M8 GNG G3[Golgi] => 2 GDP[Golgi] + KLMA 30107 GPI G6 OG M1 M8 GNG G4[Golgi] in the Golgi. KLMA 30107 GPI G6 OG M1 M8 GLNG Golgi N linked glycosylation II sec Mnn1p Mnn2p Mnn5p complex, no gene assigned.
- 9 GDP-alpha-D-mannose[Golgi] + KLMA 30107 GPI G6 OG M1 M8 GNG G4[Golgi] => 9 GDP[Golgi] + KLMA 30107 GPI G6 OG M1 M8 GNG G4 GOG G1[Golgi] in the Golgi. KLMA 30107 GPI G6 OG M1 M8 GNG G4 GLOG Golgi O linked manosylation I sec Kre2p ktr1p ktr3p complex, no gene assigned.
- 6 GDP-alpha-D-mannose[Golgi] + KLMA 30107 GPI G6 OG M1 M8 GNG G4 GOG G1[Golgi] => 6 GDP[Golgi] + KLMA 30107 GPI G6 OG M1 M8 GNG G4 GOG G2[Golgi] in the Golgi. KLMA 30107 GPI G6 OG M1 M8 GNG G4 GLOG Golgi O linked manosylation II sec Mnn1p complex, no gene assigned.
- KLMA 30107 GPI G6 OG M1 M8 GNG G4 GOG G2[Golgi] => KLMA 30107 GPI G6 OG M1 M8 GNG G4 GOG G2 mature[Golgi] in the Golgi. KLMA_30107_GPI_G6_OG_M1_M8_GNG_G4_GOG_G2 Mature, no gene assigned.
- KLMA_30107_mature => KLMA_30107_folding in the endoplasmic reticulum. KLMA_30107_GPI_G6_OG_M1_M8_GNG_G4_GOG_G2_mature_GLER3_final demand, no gene assigned.
- KLMA_30124_GPI_G6_misf => KLMA_30124_GPI_G6_misf_G1 in the endoplasmic reticulum. KLMA 30124 GPI G6 ERAD2B, no gene assigned.
- KLMA_30124_GPI_G6_misf_G1 => KLMA_30124_GPI_G6_misf_G2 in the endoplasmic reticulum. KLMA_30124_GPI_G6_ER no real function3, no gene assigned.
- KLMA_30124_GPI_G6_misf_G2 => KLMA_30124_GPI_G6_misf_G3 in the endoplasmic reticulum. KLMA_30124_GPI_G6_ER no real function4, no gene assigned.
- KLMA_30124_GPI_G6_misf_G4 => KLMA_30124_GPI_G6_misf_G5 in the endoplasmic reticulum. KLMA_30124_GPI_G6_Survaliancecplx formation of misfoled protein_Yos9p_Hrd3p_Hrd1p_Usa1p_Der1p, no gene assigned.
- KLMA 30124 GPI G6 misf G6 => KLMA 30124 misfolding in the cytoplasm. KLMA 30124 GPI G6 ERAD sec Dsk2p Rad23p Uba1p complex, no gene assigned.
- KLMA 30124 misfolding => KLMA 30124 subunit in the cytoplasm. KLMA_30124_degradation_misfolding_c, no gene assigned.
- 235 ATP + 235 H2O + KLMA 30124 subunit => 235 H+ + 235 ADP + 235 phosphate + 16 L-glycine + 13 L-serine + 6 L-glutamate + 5 L-glutamine + 2 L-aspartate + 12 L-alanine + 8 L-asparagine + 8 L-arginine + 14 L-threonine + L-cysteine + 3 L-tryptophan + 5 L-methionine + 25 L-leucine + 16 L-valine + 10 L-isoleucine + 9 L-lysine + 6 L-proline + 4 L-histidine + 10 L-phenylalanine + 9 L-tyrosine in the cytoplasm. r_KLMA_30124_subunit_degradation, no gene assigned.
- KLMA_30124_GPI_G6_misf => KLMA_30124_GPI_G6_misf2 in the endoplasmic reticulum. KLMA 30124 GPI G6 cycle accumulation, no gene assigned.
- KLMA 30124 GPI G6[Golgi] => KLMA 30124 GPI G6 mature[Golgi] in the Golgi. KLMA_30124_GPI_G6 Mature, no gene assigned.
- KLMA 30148 peptide => KLMA 30148 folding in the mitochondrion. KLMA_30148 folding into m, no gene assigned.
- KLMA 30148 folding => KLMA 30148 misfolding in the mitochondrion. KLMA_30148 Misfolding, no gene assigned.
- KLMA 30148 misfolding => KLMA 30148 subunit in the mitochondrion. KLMA_30148 Misfolding, no gene assigned.
- KLMA_30152_M9_misf => KLMA_30152_M9_misf_G1 in the endoplasmic reticulum. KLMA 30152 M9 ERAD2B, no gene assigned.
- KLMA_30152_M9_misf_G3 => KLMA_30152_M9_misf_G4 in the endoplasmic reticulum. KLMA 30152 M9 GPImisfoldII, no gene assigned.
- KLMA_30152_M9_misf_G4 => KLMA_30152_M9_misf_G5 in the endoplasmic reticulum. KLMA_30152_M9_Survaliancecplx formation of misfoled protein_Yos9p_Hrd3p_Hrd1p_Usa1p_Der1p, no gene assigned.
- KLMA 30152 misfolding => KLMA 30152 subunit in the cytoplasm. KLMA_30152_degradation_misfolding_c, no gene assigned.
- 877 ATP + 877 H2O + KLMA 30152 subunit => 877 H+ + 877 ADP + 877 phosphate + 43 L-glycine + 59 L-serine + 43 L-glutamate + 28 L-glutamine + 48 L-aspartate + 28 L-alanine + 47 L-asparagine + 27 L-arginine + 25 L-threonine + 9 L-cysteine + 4 L-tryptophan + 18 L-methionine + 64 L-leucine + 36 L-valine + 46 L-isoleucine + 44 L-lysine + 27 L-proline + 13 L-histidine + 37 L-phenylalanine + 30 L-tyrosine in the cytoplasm. r_KLMA_30152_subunit_degradation, no gene assigned.
- KLMA_30152_M9_misf => KLMA_30152_M9_misf2 in the endoplasmic reticulum. KLMA 30152 M9 cycle accumulation, no gene assigned.
- 3 GDP-alpha-D-mannose[Golgi] + KLMA 30152 M8[Golgi] => 3 GDP[Golgi] + KLMA 30152 M8 GNG G1[Golgi] in the Golgi. KLMA 30152 M8 GLNG Golgi N linked glycosylation I sec Och1p complex, no gene assigned.
- 3 GDP-alpha-D-mannose[Golgi] + KLMA 30152 M8 GNG G1[Golgi] => 3 GDP[Golgi] + KLMA 30152 M8 GNG G2[Golgi] in the Golgi. KLMA 30152 M8 GLNG Golgi N linked glycosylation II sec MPOLI complex, no gene assigned.
- 23.4 GDP-alpha-D-mannose[Golgi] + KLMA 30152 M8 GNG G2[Golgi] => 23.4 GDP[Golgi] + KLMA 30152 M8 GNG G3[Golgi] in the Golgi. KLMA 30152 M8 GLNG Golgi N linked glycosylation III sec MPoLII complex, no gene assigned.
- 3 GDP-alpha-D-mannose[Golgi] + KLMA 30152 M8 GNG G3[Golgi] => 3 GDP[Golgi] + KLMA 30152 M8 GNG G4[Golgi] in the Golgi. KLMA 30152 M8 GLNG Golgi N linked glycosylation II sec Mnn1p Mnn2p Mnn5p complex, no gene assigned.
- KLMA 30152 M8 GNG G4[Golgi] => KLMA 30152 M8 GNG G4 mature[Golgi] in the Golgi. KLMA_30152_M8_GNG_G4 Mature, no gene assigned.
- KLMA_30155_misf => KLMA_30155_misf_G1 in the endoplasmic reticulum. KLMA_30155_ERAD2B, no gene assigned.
- KLMA_30155_misf_G1 => KLMA_30155_misf_G2 in the endoplasmic reticulum. KLMA_30155_ER no real function3, no gene assigned.
- KLMA_30155_misf_G2 => KLMA_30155_misf_G3 in the endoplasmic reticulum. KLMA_30155_ER no real function4, no gene assigned.
- KLMA_30155_misf_G3 => KLMA_30155_misf_G4 in the endoplasmic reticulum. KLMA 30155 GPImisfoldII, no gene assigned.
- KLMA_30155_misf_G4 => KLMA_30155_misf_G5 in the endoplasmic reticulum. KLMA_30155_Survaliancecplx formation of misfoled protein_Yos9p_Hrd3p_Hrd1p_Usa1p_Der1p, no gene assigned.
- KLMA 30155 misf G6 => KLMA 30155 misfolding in the cytoplasm. KLMA 30155 ERAD sec Dsk2p Rad23p Uba1p complex, no gene assigned.
- KLMA 30155 misfolding => KLMA 30155 subunit in the cytoplasm. KLMA_30155_degradation_misfolding_c, no gene assigned.
- 725 ATP + 725 H2O + KLMA 30155 subunit => 725 H+ + 725 ADP + 725 phosphate + 33 L-glycine + 54 L-serine + 36 L-glutamate + 23 L-glutamine + 25 L-aspartate + 19 L-alanine + 32 L-asparagine + 24 L-arginine + 32 L-threonine + 8 L-cysteine + 18 L-tryptophan + 11 L-methionine + 51 L-leucine + 26 L-valine + 25 L-isoleucine + 31 L-lysine + 38 L-proline + 22 L-histidine + 31 L-phenylalanine + 20 L-tyrosine in the cytoplasm. r_KLMA_30155_subunit_degradation, no gene assigned.
- KLMA_30155_misf => KLMA_30155_misf2 in the endoplasmic reticulum. KLMA_30155_cycle_accumulation, no gene assigned.
- KLMA_30155[Golgi] => KLMA 30155 mature[Golgi] in the Golgi. KLMA_30155 Mature, no gene assigned.
- KLMA_30158_misf => KLMA_30158_misf_G1 in the endoplasmic reticulum. KLMA_30158_ERAD2B, no gene assigned.
- KLMA_30158_misf_G1 => KLMA_30158_misf_G2 in the endoplasmic reticulum. KLMA_30158_ER no real function3, no gene assigned.
- KLMA_30158_misf_G2 => KLMA_30158_misf_G3 in the endoplasmic reticulum. KLMA_30158_ER no real function4, no gene assigned.
- KLMA_30158_misf_G3 => KLMA_30158_misf_G4 in the endoplasmic reticulum. KLMA 30158 GPImisfoldII, no gene assigned.
- KLMA_30158_misf_G4 => KLMA_30158_misf_G5 in the endoplasmic reticulum. KLMA 30158 sec Cue1p Ubc6p Ubc7p Hrd1p Hrd3p Der1p complex, no gene assigned.
- KLMA_30158_misf_G4 => KLMA_30158_misf_G5 in the endoplasmic reticulum. KLMA_30158_ERADM2_sec_Cue1p_Ubc6p_Ubc7p_Doa10p_complex, no gene assigned.
- KLMA 30158 misf G6 => KLMA 30158 misfolding in the cytoplasm. KLMA 30158 ERAD sec Dsk2p Rad23p Uba1p complex, no gene assigned.
- KLMA 30158 misfolding => KLMA 30158 subunit in the cytoplasm. KLMA_30158_degradation_misfolding_c, no gene assigned.
- 254 ATP + 254 H2O + KLMA 30158 subunit => 254 H+ + 254 ADP + 254 phosphate + 10 L-glycine + 8 L-serine + 8 L-glutamate + 5 L-glutamine + 2 L-aspartate + 21 L-alanine + 6 L-asparagine + 7 L-arginine + 10 L-threonine + L-cysteine + 3 L-tryptophan + 6 L-methionine + 22 L-leucine + 21 L-valine + 17 L-isoleucine + 13 L-lysine + 8 L-proline + 2 L-histidine + 11 L-phenylalanine + 16 L-tyrosine in the cytoplasm. r_KLMA_30158_subunit_degradation, no gene assigned.
- KLMA_30158_misf => KLMA_30158_misf2 in the endoplasmic reticulum. KLMA_30158_cycle_accumulation, no gene assigned.
- KLMA_30158[Golgi] => KLMA 30158 mature[Golgi] in the Golgi. KLMA_30158 Mature, no gene assigned.
- KLMA_30164_GPI_G6_M9_misf => KLMA_30164_GPI_G6_M9_misf_G1 in the endoplasmic reticulum. KLMA 30164 GPI G6 M9 ERAD2B, no gene assigned.
- KLMA_30164_GPI_G6_M9_misf_G4 => KLMA_30164_GPI_G6_M9_misf_G5 in the endoplasmic reticulum. KLMA 30164 GPI G6 M9 sec Cue1p Ubc6p Ubc7p Hrd1p Hrd3p Der1p complex, no gene assigned.
- KLMA_30164_GPI_G6_M9_misf_G4 => KLMA_30164_GPI_G6_M9_misf_G5 in the endoplasmic reticulum. KLMA 30164 GPI G6 M9 ERADM2 sec Cue1p Ubc6p Ubc7p Doa10p complex, no gene assigned.
- KLMA 30164 misfolding => KLMA 30164 subunit in the cytoplasm. KLMA_30164_degradation_misfolding_c, no gene assigned.
- 547 ATP + 547 H2O + KLMA 30164 subunit => 547 H+ + 547 ADP + 547 phosphate + 23 L-glycine + 45 L-serine + 10 L-glutamate + 9 L-glutamine + 13 L-aspartate + 26 L-alanine + 19 L-asparagine + 19 L-arginine + 26 L-threonine + 6 L-cysteine + 7 L-tryptophan + 12 L-methionine + 60 L-leucine + 27 L-valine + 35 L-isoleucine + 16 L-lysine + 11 L-proline + 5 L-histidine + 36 L-phenylalanine + 17 L-tyrosine in the cytoplasm. r_KLMA_30164_subunit_degradation, no gene assigned.
- KLMA_30164_GPI_G6_M9_misf => KLMA_30164_GPI_G6_M9_misf2 in the endoplasmic reticulum. KLMA 30164 GPI G6 M9 cycle accumulation, no gene assigned.
- 2 GDP-alpha-D-mannose[Golgi] + KLMA 30164 GPI G6 M8[Golgi] => 2 GDP[Golgi] + KLMA 30164 GPI G6 M8 GNG G1[Golgi] in the Golgi. KLMA 30164 GPI G6 M8 GLNG Golgi N linked glycosylation I sec Och1p complex, no gene assigned.
- 2 GDP-alpha-D-mannose[Golgi] + KLMA 30164 GPI G6 M8 GNG G1[Golgi] => 2 GDP[Golgi] + KLMA 30164 GPI G6 M8 GNG G2[Golgi] in the Golgi. KLMA 30164 GPI G6 M8 GLNG Golgi N linked glycosylation II sec MPOLI complex, no gene assigned.
- 15.6 GDP-alpha-D-mannose[Golgi] + KLMA 30164 GPI G6 M8 GNG G2[Golgi] => 15.6 GDP[Golgi] + KLMA 30164 GPI G6 M8 GNG G3[Golgi] in the Golgi. KLMA 30164 GPI G6 M8 GLNG Golgi N linked glycosylation III sec MPoLII complex, no gene assigned.
- 2 GDP-alpha-D-mannose[Golgi] + KLMA 30164 GPI G6 M8 GNG G3[Golgi] => 2 GDP[Golgi] + KLMA 30164 GPI G6 M8 GNG G4[Golgi] in the Golgi. KLMA 30164 GPI G6 M8 GLNG Golgi N linked glycosylation II sec Mnn1p Mnn2p Mnn5p complex, no gene assigned.
- KLMA 30164 GPI G6 M8 GNG G4[Golgi] => KLMA 30164 GPI G6 M8 GNG G4 mature[Golgi] in the Golgi. KLMA_30164_GPI_G6_M8_GNG_G4 Mature, no gene assigned.
- KLMA_30194_M9_misf => KLMA_30194_M9_misf_G1 in the endoplasmic reticulum. KLMA 30194 M9 ERAD2B, no gene assigned.
- KLMA_30194_M9_misf_G3 => KLMA_30194_M9_misf_G4 in the endoplasmic reticulum. KLMA 30194 M9 GPImisfoldII, no gene assigned.
- KLMA_30194_M9_misf_G4 => KLMA_30194_M9_misf_G5 in the endoplasmic reticulum. KLMA_30194_M9_Survaliancecplx formation of misfoled protein_Yos9p_Hrd3p_Hrd1p_Usa1p_Der1p, no gene assigned.
- KLMA 30194 misfolding => KLMA 30194 subunit in the cytoplasm. KLMA_30194_degradation_misfolding_c, no gene assigned.
- 1196 ATP + 1196 H2O + KLMA 30194 subunit => 1196 H+ + 1196 ADP + 1196 phosphate + 42 L-glycine + 95 L-serine + 70 L-glutamate + 24 L-glutamine + 71 L-aspartate + 33 L-alanine + 44 L-asparagine + 53 L-arginine + 45 L-threonine + 12 L-cysteine + 9 L-tryptophan + 23 L-methionine + 85 L-leucine + 56 L-valine + 57 L-isoleucine + 64 L-lysine + 38 L-proline + 19 L-histidine + 47 L-phenylalanine + 34 L-tyrosine in the cytoplasm. r_KLMA_30194_subunit_degradation, no gene assigned.
- KLMA_30194_M9_misf => KLMA_30194_M9_misf2 in the endoplasmic reticulum. KLMA 30194 M9 cycle accumulation, no gene assigned.
- 6 GDP-alpha-D-mannose[Golgi] + KLMA 30194 M8[Golgi] => 6 GDP[Golgi] + KLMA 30194 M8 GNG G1[Golgi] in the Golgi. KLMA 30194 M8 GLNG Golgi N linked glycosylation I sec Och1p complex, no gene assigned.
- 6 GDP-alpha-D-mannose[Golgi] + KLMA 30194 M8 GNG G1[Golgi] => 6 GDP[Golgi] + KLMA 30194 M8 GNG G2[Golgi] in the Golgi. KLMA 30194 M8 GLNG Golgi N linked glycosylation II sec MPOLI complex, no gene assigned.
- 46.8 GDP-alpha-D-mannose[Golgi] + KLMA 30194 M8 GNG G2[Golgi] => 46.8 GDP[Golgi] + KLMA 30194 M8 GNG G3[Golgi] in the Golgi. KLMA 30194 M8 GLNG Golgi N linked glycosylation III sec MPoLII complex, no gene assigned.
- 6 GDP-alpha-D-mannose[Golgi] + KLMA 30194 M8 GNG G3[Golgi] => 6 GDP[Golgi] + KLMA 30194 M8 GNG G4[Golgi] in the Golgi. KLMA 30194 M8 GLNG Golgi N linked glycosylation II sec Mnn1p Mnn2p Mnn5p complex, no gene assigned.
- KLMA 30194 M8 GNG G4[Golgi] => KLMA 30194 M8 GNG G4 mature[Golgi] in the Golgi. KLMA_30194_M8_GNG_G4 Mature, no gene assigned.
- KLMA 30196 peptide => KLMA 30196 folding in the mitochondrion. KLMA_30196 folding into m, no gene assigned.
- KLMA 30196 folding => KLMA 30196 misfolding in the mitochondrion. KLMA_30196 Misfolding, no gene assigned.
- KLMA 30196 misfolding => KLMA 30196 subunit in the mitochondrion. KLMA_30196 Misfolding, no gene assigned.
- KLMA_30204_M9_misf => KLMA_30204_M9_misf_G1 in the endoplasmic reticulum. KLMA 30204 M9 ERAD2B, no gene assigned.
- KLMA_30204_M9_misf_G3 => KLMA_30204_M9_misf_G4 in the endoplasmic reticulum. KLMA 30204 M9 GPImisfoldII, no gene assigned.
- KLMA_30204_M9_misf_G4 => KLMA_30204_M9_misf_G5 in the endoplasmic reticulum. KLMA 30204 M9 sec Cue1p Ubc6p Ubc7p Hrd1p Hrd3p Der1p complex, no gene assigned.
- KLMA_30204_M9_misf_G4 => KLMA_30204_M9_misf_G5 in the endoplasmic reticulum. KLMA 30204 M9 ERADM2 sec Cue1p Ubc6p Ubc7p Doa10p complex, no gene assigned.
- KLMA 30204 misfolding => KLMA 30204 subunit in the cytoplasm. KLMA_30204_degradation_misfolding_c, no gene assigned.
- 622 ATP + 622 H2O + KLMA 30204 subunit => 622 H+ + 622 ADP + 622 phosphate + 39 L-glycine + 23 L-serine + 27 L-glutamate + 9 L-glutamine + 27 L-aspartate + 31 L-alanine + 25 L-asparagine + 23 L-arginine + 19 L-threonine + 7 L-cysteine + 2 L-tryptophan + 11 L-methionine + 47 L-leucine + 46 L-valine + 35 L-isoleucine + 31 L-lysine + 27 L-proline + 9 L-histidine + 26 L-phenylalanine + 16 L-tyrosine in the cytoplasm. r_KLMA_30204_subunit_degradation, no gene assigned.
- KLMA_30204_M9_misf => KLMA_30204_M9_misf2 in the endoplasmic reticulum. KLMA 30204 M9 cycle accumulation, no gene assigned.
- GDP-alpha-D-mannose[Golgi] + KLMA 30204 M8[Golgi] => GDP[Golgi] + KLMA 30204 M8 GNG G1[Golgi] in the Golgi. KLMA 30204 M8 GLNG Golgi N linked glycosylation I sec Och1p complex, no gene assigned.
- GDP-alpha-D-mannose[Golgi] + KLMA 30204 M8 GNG G1[Golgi] => GDP[Golgi] + KLMA 30204 M8 GNG G2[Golgi] in the Golgi. KLMA 30204 M8 GLNG Golgi N linked glycosylation II sec MPOLI complex, no gene assigned.
- 7.8 GDP-alpha-D-mannose[Golgi] + KLMA 30204 M8 GNG G2[Golgi] => 7.8 GDP[Golgi] + KLMA 30204 M8 GNG G3[Golgi] in the Golgi. KLMA 30204 M8 GLNG Golgi N linked glycosylation III sec MPoLII complex, no gene assigned.
- GDP-alpha-D-mannose[Golgi] + KLMA 30204 M8 GNG G3[Golgi] => GDP[Golgi] + KLMA 30204 M8 GNG G4[Golgi] in the Golgi. KLMA 30204 M8 GLNG Golgi N linked glycosylation II sec Mnn1p Mnn2p Mnn5p complex, no gene assigned.
- KLMA 30204 M8 GNG G4[Golgi] => KLMA 30204 M8 GNG G4 mature[Golgi] in the Golgi. KLMA_30204_M8_GNG_G4 Mature, no gene assigned.
- KLMA_30208_misf => KLMA_30208_misf_G1 in the endoplasmic reticulum. KLMA_30208_ERAD2B, no gene assigned.
- KLMA_30208_misf_G1 => KLMA_30208_misf_G2 in the endoplasmic reticulum. KLMA_30208_ER no real function3, no gene assigned.
- KLMA_30208_misf_G2 => KLMA_30208_misf_G3 in the endoplasmic reticulum. KLMA_30208_ER no real function4, no gene assigned.
- KLMA_30208_misf_G3 => KLMA_30208_misf_G4 in the endoplasmic reticulum. KLMA 30208 GPImisfoldII, no gene assigned.
- KLMA_30208_misf_G4 => KLMA_30208_misf_G5 in the endoplasmic reticulum. KLMA_30208_Survaliancecplx formation of misfoled protein_Yos9p_Hrd3p_Hrd1p_Usa1p_Der1p, no gene assigned.
- KLMA 30208 misf G6 => KLMA 30208 misfolding in the cytoplasm. KLMA 30208 ERAD sec Dsk2p Rad23p Uba1p complex, no gene assigned.
- KLMA 30208 misfolding => KLMA 30208 subunit in the cytoplasm. KLMA_30208_degradation_misfolding_c, no gene assigned.
- 141 ATP + 141 H2O + KLMA 30208 subunit => 141 H+ + 141 ADP + 141 phosphate + 7 L-glycine + 11 L-serine + 5 L-glutamate + 3 L-glutamine + 8 L-aspartate + 4 L-alanine + 8 L-asparagine + 4 L-arginine + 8 L-threonine + L-cysteine + 2 L-tryptophan + 4 L-methionine + 10 L-leucine + 5 L-valine + 6 L-isoleucine + 9 L-lysine + L-proline + 2 L-histidine + 10 L-phenylalanine + 2 L-tyrosine in the cytoplasm. r_KLMA_30208_subunit_degradation, no gene assigned.
- KLMA_30208_misf => KLMA_30208_misf2 in the endoplasmic reticulum. KLMA_30208_cycle_accumulation, no gene assigned.
- KLMA_30208[Golgi] => KLMA 30208 mature[Golgi] in the Golgi. KLMA_30208 Mature, no gene assigned.
- KLMA_30221_misf => KLMA_30221_misf_G1 in the endoplasmic reticulum. KLMA_30221_ERAD2B, no gene assigned.
- KLMA_30221_misf_G1 => KLMA_30221_misf_G2 in the endoplasmic reticulum. KLMA_30221_ER no real function3, no gene assigned.
- KLMA_30221_misf_G2 => KLMA_30221_misf_G3 in the endoplasmic reticulum. KLMA_30221_ER no real function4, no gene assigned.
- KLMA_30221_misf_G3 => KLMA_30221_misf_G4 in the endoplasmic reticulum. KLMA 30221 GPImisfoldII, no gene assigned.
- KLMA_30221_misf_G4 => KLMA_30221_misf_G5 in the endoplasmic reticulum. KLMA 30221 sec Cue1p Ubc6p Ubc7p Hrd1p Hrd3p Der1p complex, no gene assigned.
- KLMA_30221_misf_G4 => KLMA_30221_misf_G5 in the endoplasmic reticulum. KLMA_30221_ERADM2_sec_Cue1p_Ubc6p_Ubc7p_Doa10p_complex, no gene assigned.
- KLMA 30221 misf G6 => KLMA 30221 misfolding in the cytoplasm. KLMA 30221 ERAD sec Dsk2p Rad23p Uba1p complex, no gene assigned.
- KLMA 30221 misfolding => KLMA 30221 subunit in the cytoplasm. KLMA_30221_degradation_misfolding_c, no gene assigned.
- 673 ATP + 673 H2O + KLMA 30221 subunit => 673 H+ + 673 ADP + 673 phosphate + 18 L-glycine + 37 L-serine + 27 L-glutamate + 14 L-glutamine + 43 L-aspartate + 20 L-alanine + 23 L-asparagine + 26 L-arginine + 28 L-threonine + 2 L-cysteine + 16 L-tryptophan + 20 L-methionine + 50 L-leucine + 34 L-valine + 28 L-isoleucine + 33 L-lysine + 23 L-proline + 25 L-histidine + 34 L-phenylalanine + 18 L-tyrosine in the cytoplasm. r_KLMA_30221_subunit_degradation, no gene assigned.
- KLMA_30221_misf => KLMA_30221_misf2 in the endoplasmic reticulum. KLMA_30221_cycle_accumulation, no gene assigned.
- KLMA_30221[Golgi] => KLMA 30221 mature[Golgi] in the Golgi. KLMA_30221 Mature, no gene assigned.
- KLMA_30221_mature => KLMA_30221_folding in the endoplasmic reticulum. KLMA_30221_mature_GLER3_final demand, no gene assigned.
- KLMA 30224 peptide => KLMA 30224 folding in the nucleus. KLMA_30224 folding into n, no gene assigned.
- KLMA 30224 folding => KLMA 30224 misfolding in the nucleus. KLMA_30224 Misfolding, no gene assigned.
- KLMA 30224 misfolding => KLMA 30224 subunit in the nucleus. KLMA_30224 Misfolding, no gene assigned.
- KLMA_30233_M9_misf => KLMA_30233_M9_misf_G1 in the endoplasmic reticulum. KLMA 30233 M9 ERAD2B, no gene assigned.
- KLMA_30233_M9_misf_G3 => KLMA_30233_M9_misf_G4 in the endoplasmic reticulum. KLMA 30233 M9 GPImisfoldII, no gene assigned.
- KLMA_30233_M9_misf_G4 => KLMA_30233_M9_misf_G5 in the endoplasmic reticulum. KLMA 30233 M9 sec Cue1p Ubc6p Ubc7p Hrd1p Hrd3p Der1p complex, no gene assigned.
- KLMA_30233_M9_misf_G4 => KLMA_30233_M9_misf_G5 in the endoplasmic reticulum. KLMA 30233 M9 ERADM2 sec Cue1p Ubc6p Ubc7p Doa10p complex, no gene assigned.
- KLMA 30233 misfolding => KLMA 30233 subunit in the cytoplasm. KLMA_30233_degradation_misfolding_c, no gene assigned.
- 941 ATP + 941 H2O + KLMA 30233 subunit => 941 H+ + 941 ADP + 941 phosphate + 50 L-glycine + 50 L-serine + 29 L-glutamate + 17 L-glutamine + 37 L-aspartate + 37 L-alanine + 35 L-asparagine + 28 L-arginine + 40 L-threonine + 11 L-cysteine + 24 L-tryptophan + 24 L-methionine + 75 L-leucine + 51 L-valine + 40 L-isoleucine + 37 L-lysine + 35 L-proline + 20 L-histidine + 49 L-phenylalanine + 36 L-tyrosine in the cytoplasm. r_KLMA_30233_subunit_degradation, no gene assigned.
- KLMA_30233_M9_misf => KLMA_30233_M9_misf2 in the endoplasmic reticulum. KLMA 30233 M9 cycle accumulation, no gene assigned.
- 3 GDP-alpha-D-mannose[Golgi] + KLMA 30233 M8[Golgi] => 3 GDP[Golgi] + KLMA 30233 M8 GNG G1[Golgi] in the Golgi. KLMA 30233 M8 GLNG Golgi N linked glycosylation I sec Och1p complex, no gene assigned.
- 3 GDP-alpha-D-mannose[Golgi] + KLMA 30233 M8 GNG G1[Golgi] => 3 GDP[Golgi] + KLMA 30233 M8 GNG G2[Golgi] in the Golgi. KLMA 30233 M8 GLNG Golgi N linked glycosylation II sec MPOLI complex, no gene assigned.
- 23.4 GDP-alpha-D-mannose[Golgi] + KLMA 30233 M8 GNG G2[Golgi] => 23.4 GDP[Golgi] + KLMA 30233 M8 GNG G3[Golgi] in the Golgi. KLMA 30233 M8 GLNG Golgi N linked glycosylation III sec MPoLII complex, no gene assigned.
- 3 GDP-alpha-D-mannose[Golgi] + KLMA 30233 M8 GNG G3[Golgi] => 3 GDP[Golgi] + KLMA 30233 M8 GNG G4[Golgi] in the Golgi. KLMA 30233 M8 GLNG Golgi N linked glycosylation II sec Mnn1p Mnn2p Mnn5p complex, no gene assigned.
- KLMA 30233 M8 GNG G4[Golgi] => KLMA 30233 M8 GNG G4 mature[Golgi] in the Golgi. KLMA_30233_M8_GNG_G4 Mature, no gene assigned.
- KLMA_30234_GPI_G6_M9_misf => KLMA_30234_GPI_G6_M9_misf_G1 in the endoplasmic reticulum. KLMA 30234 GPI G6 M9 ERAD2B, no gene assigned.
- KLMA_30234_GPI_G6_M9_misf_G4 => KLMA_30234_GPI_G6_M9_misf_G5 in the endoplasmic reticulum. KLMA_30234_GPI_G6_M9_Survaliancecplx formation of misfoled protein_Yos9p_Hrd3p_Hrd1p_Usa1p_Der1p, no gene assigned.
- KLMA 30234 misfolding => KLMA 30234 subunit in the cytoplasm. KLMA_30234_degradation_misfolding_c, no gene assigned.
- 530 ATP + 530 H2O + KLMA 30234 subunit => 530 H+ + 530 ADP + 530 phosphate + 20 L-glycine + 39 L-serine + 13 L-glutamate + 12 L-glutamine + 14 L-aspartate + 25 L-alanine + 19 L-asparagine + 12 L-arginine + 24 L-threonine + 4 L-cysteine + 7 L-tryptophan + 11 L-methionine + 53 L-leucine + 38 L-valine + 39 L-isoleucine + 11 L-lysine + 8 L-proline + 10 L-histidine + 36 L-phenylalanine + 14 L-tyrosine in the cytoplasm. r_KLMA_30234_subunit_degradation, no gene assigned.
- KLMA_30234_GPI_G6_M9_misf => KLMA_30234_GPI_G6_M9_misf2 in the endoplasmic reticulum. KLMA 30234 GPI G6 M9 cycle accumulation, no gene assigned.
- GDP-alpha-D-mannose[Golgi] + KLMA 30234 GPI G6 M8[Golgi] => GDP[Golgi] + KLMA 30234 GPI G6 M8 GNG G1[Golgi] in the Golgi. KLMA 30234 GPI G6 M8 GLNG Golgi N linked glycosylation I sec Och1p complex, no gene assigned.
- GDP-alpha-D-mannose[Golgi] + KLMA 30234 GPI G6 M8 GNG G1[Golgi] => GDP[Golgi] + KLMA 30234 GPI G6 M8 GNG G2[Golgi] in the Golgi. KLMA 30234 GPI G6 M8 GLNG Golgi N linked glycosylation II sec MPOLI complex, no gene assigned.
- 7.8 GDP-alpha-D-mannose[Golgi] + KLMA 30234 GPI G6 M8 GNG G2[Golgi] => 7.8 GDP[Golgi] + KLMA 30234 GPI G6 M8 GNG G3[Golgi] in the Golgi. KLMA 30234 GPI G6 M8 GLNG Golgi N linked glycosylation III sec MPoLII complex, no gene assigned.
- GDP-alpha-D-mannose[Golgi] + KLMA 30234 GPI G6 M8 GNG G3[Golgi] => GDP[Golgi] + KLMA 30234 GPI G6 M8 GNG G4[Golgi] in the Golgi. KLMA 30234 GPI G6 M8 GLNG Golgi N linked glycosylation II sec Mnn1p Mnn2p Mnn5p complex, no gene assigned.
- KLMA 30234 GPI G6 M8 GNG G4[Golgi] => KLMA 30234 GPI G6 M8 GNG G4 mature[Golgi] in the Golgi. KLMA_30234_GPI_G6_M8_GNG_G4 Mature, no gene assigned.
- KLMA 30243 peptide => KLMA 30243 folding in the mitochondrion. KLMA_30243 folding into m, no gene assigned.
- KLMA 30243 folding => KLMA 30243 misfolding in the mitochondrion. KLMA_30243 Misfolding, no gene assigned.
- KLMA 30243 misfolding => KLMA 30243 subunit in the mitochondrion. KLMA_30243 Misfolding, no gene assigned.
- KLMA_30247_OG_M1_M9_misf => KLMA_30247_OG_M1_M9_misf_G1 in the endoplasmic reticulum. KLMA 30247 OG M1 M9 ERAD2B, no gene assigned.
- KLMA_30247_OG_M1_M9_misf_G3 => KLMA_30247_OG_M1_M9_misf_G4 in the endoplasmic reticulum. KLMA 30247 OG M1 M9 GPImisfoldII, no gene assigned.
- KLMA_30247_OG_M1_M9_misf_G4 => KLMA_30247_OG_M1_M9_misf_G5 in the endoplasmic reticulum. KLMA 30247 OG M1 M9 sec Cue1p Ubc6p Ubc7p Hrd1p Hrd3p Der1p complex, no gene assigned.
- KLMA_30247_OG_M1_M9_misf_G4 => KLMA_30247_OG_M1_M9_misf_G5 in the endoplasmic reticulum. KLMA 30247 OG M1 M9 ERADM2 sec Cue1p Ubc6p Ubc7p Doa10p complex, no gene assigned.
- KLMA 30247 misfolding => KLMA 30247 subunit in the cytoplasm. KLMA_30247_degradation_misfolding_c, no gene assigned.
- 962 ATP + 962 H2O + KLMA 30247 subunit => 962 H+ + 962 ADP + 962 phosphate + 33 L-glycine + 57 L-serine + 46 L-glutamate + 20 L-glutamine + 40 L-aspartate + 43 L-alanine + 34 L-asparagine + 43 L-arginine + 44 L-threonine + 11 L-cysteine + 8 L-tryptophan + 19 L-methionine + 67 L-leucine + 62 L-valine + 39 L-isoleucine + 54 L-lysine + 44 L-proline + 16 L-histidine + 33 L-phenylalanine + 28 L-tyrosine in the cytoplasm. r_KLMA_30247_subunit_degradation, no gene assigned.
- KLMA_30247_OG_M1_M9_misf => KLMA_30247_OG_M1_M9_misf2 in the endoplasmic reticulum. KLMA 30247 OG M1 M9 cycle accumulation, no gene assigned.
- 3 GDP-alpha-D-mannose[Golgi] + KLMA 30247 OG M1 M8[Golgi] => 3 GDP[Golgi] + KLMA 30247 OG M1 M8 GNG G1[Golgi] in the Golgi. KLMA 30247 OG M1 M8 GLNG Golgi N linked glycosylation I sec Och1p complex, no gene assigned.
- 3 GDP-alpha-D-mannose[Golgi] + KLMA 30247 OG M1 M8 GNG G1[Golgi] => 3 GDP[Golgi] + KLMA 30247 OG M1 M8 GNG G2[Golgi] in the Golgi. KLMA 30247 OG M1 M8 GLNG Golgi N linked glycosylation II sec MPOLI complex, no gene assigned.
- 23.4 GDP-alpha-D-mannose[Golgi] + KLMA 30247 OG M1 M8 GNG G2[Golgi] => 23.4 GDP[Golgi] + KLMA 30247 OG M1 M8 GNG G3[Golgi] in the Golgi. KLMA 30247 OG M1 M8 GLNG Golgi N linked glycosylation III sec MPoLII complex, no gene assigned.
- 3 GDP-alpha-D-mannose[Golgi] + KLMA 30247 OG M1 M8 GNG G3[Golgi] => 3 GDP[Golgi] + KLMA 30247 OG M1 M8 GNG G4[Golgi] in the Golgi. KLMA 30247 OG M1 M8 GLNG Golgi N linked glycosylation II sec Mnn1p Mnn2p Mnn5p complex, no gene assigned.
- 3 GDP-alpha-D-mannose[Golgi] + KLMA 30247 OG M1 M8 GNG G4[Golgi] => 3 GDP[Golgi] + KLMA 30247 OG M1 M8 GNG G4 GOG G1[Golgi] in the Golgi. KLMA 30247 OG M1 M8 GNG G4 GLOG Golgi O linked manosylation I sec Kre2p ktr1p ktr3p complex, no gene assigned.
- 2 GDP-alpha-D-mannose[Golgi] + KLMA 30247 OG M1 M8 GNG G4 GOG G1[Golgi] => 2 GDP[Golgi] + KLMA 30247 OG M1 M8 GNG G4 GOG G2[Golgi] in the Golgi. KLMA 30247 OG M1 M8 GNG G4 GLOG Golgi O linked manosylation II sec Mnn1p complex, no gene assigned.
- KLMA 30247 OG M1 M8 GNG G4 GOG G2[Golgi] => KLMA 30247 OG M1 M8 GNG G4 GOG G2 mature[Golgi] in the Golgi. KLMA_30247_OG_M1_M8_GNG_G4_GOG_G2 Mature, no gene assigned.
- KLMA_30247_mature => KLMA_30247_folding in the endoplasmic reticulum. KLMA_30247_OG_M1_M8_GNG_G4_GOG_G2_mature_GLER3_final demand, no gene assigned.
- KLMA_30267_misf => KLMA_30267_misf_G1 in the endoplasmic reticulum. KLMA_30267_ERAD2B, no gene assigned.
- KLMA_30267_misf_G1 => KLMA_30267_misf_G2 in the endoplasmic reticulum. KLMA_30267_ER no real function3, no gene assigned.
- KLMA_30267_misf_G2 => KLMA_30267_misf_G3 in the endoplasmic reticulum. KLMA_30267_ER no real function4, no gene assigned.
- KLMA_30267_misf_G3 => KLMA_30267_misf_G4 in the endoplasmic reticulum. KLMA 30267 GPImisfoldII, no gene assigned.
- KLMA_30267_misf_G4 => KLMA_30267_misf_G5 in the endoplasmic reticulum. KLMA_30267_Survaliancecplx formation of misfoled protein_Yos9p_Hrd3p_Hrd1p_Usa1p_Der1p, no gene assigned.
- KLMA 30267 misf G6 => KLMA 30267 misfolding in the cytoplasm. KLMA 30267 ERAD sec Dsk2p Rad23p Uba1p complex, no gene assigned.
- KLMA 30267 misfolding => KLMA 30267 subunit in the cytoplasm. KLMA_30267_degradation_misfolding_c, no gene assigned.
- 352 ATP + 352 H2O + KLMA 30267 subunit => 352 H+ + 352 ADP + 352 phosphate + 22 L-glycine + 14 L-serine + 16 L-glutamate + 6 L-glutamine + 16 L-aspartate + 34 L-alanine + 9 L-asparagine + 14 L-arginine + 13 L-threonine + 3 L-cysteine + 5 L-tryptophan + 7 L-methionine + 21 L-leucine + 18 L-valine + 11 L-isoleucine + 13 L-lysine + 21 L-proline + 8 L-histidine + 8 L-phenylalanine + 13 L-tyrosine in the cytoplasm. r_KLMA_30267_subunit_degradation, no gene assigned.
- KLMA_30267_misf => KLMA_30267_misf2 in the endoplasmic reticulum. KLMA_30267_cycle_accumulation, no gene assigned.
- KLMA_30267[Golgi] => KLMA 30267 mature[Golgi] in the Golgi. KLMA_30267 Mature, no gene assigned.
- KLMA_30269_M9_misf => KLMA_30269_M9_misf_G1 in the endoplasmic reticulum. KLMA 30269 M9 ERAD2B, no gene assigned.
- KLMA_30269_M9_misf_G3 => KLMA_30269_M9_misf_G4 in the endoplasmic reticulum. KLMA 30269 M9 GPImisfoldII, no gene assigned.
- KLMA_30269_M9_misf_G4 => KLMA_30269_M9_misf_G5 in the endoplasmic reticulum. KLMA 30269 M9 sec Cue1p Ubc6p Ubc7p Hrd1p Hrd3p Der1p complex, no gene assigned.
- KLMA_30269_M9_misf_G4 => KLMA_30269_M9_misf_G5 in the endoplasmic reticulum. KLMA 30269 M9 ERADM2 sec Cue1p Ubc6p Ubc7p Doa10p complex, no gene assigned.
- KLMA 30269 misfolding => KLMA 30269 subunit in the cytoplasm. KLMA_30269_degradation_misfolding_c, no gene assigned.
- 702 ATP + 702 H2O + KLMA 30269 subunit => 702 H+ + 702 ADP + 702 phosphate + 20 L-glycine + 36 L-serine + 8 L-glutamate + 17 L-glutamine + 20 L-aspartate + 29 L-alanine + 17 L-asparagine + 19 L-arginine + 33 L-threonine + 8 L-cysteine + 15 L-tryptophan + 9 L-methionine + 79 L-leucine + 45 L-valine + 37 L-isoleucine + 23 L-lysine + 26 L-proline + 7 L-histidine + 64 L-phenylalanine + 29 L-tyrosine in the cytoplasm. r_KLMA_30269_subunit_degradation, no gene assigned.
- KLMA_30269_M9_misf => KLMA_30269_M9_misf2 in the endoplasmic reticulum. KLMA 30269 M9 cycle accumulation, no gene assigned.
- 2 GDP-alpha-D-mannose[Golgi] + KLMA 30269 M8[Golgi] => 2 GDP[Golgi] + KLMA 30269 M8 GNG G1[Golgi] in the Golgi. KLMA 30269 M8 GLNG Golgi N linked glycosylation I sec Och1p complex, no gene assigned.
- 2 GDP-alpha-D-mannose[Golgi] + KLMA 30269 M8 GNG G1[Golgi] => 2 GDP[Golgi] + KLMA 30269 M8 GNG G2[Golgi] in the Golgi. KLMA 30269 M8 GLNG Golgi N linked glycosylation II sec MPOLI complex, no gene assigned.
- 15.6 GDP-alpha-D-mannose[Golgi] + KLMA 30269 M8 GNG G2[Golgi] => 15.6 GDP[Golgi] + KLMA 30269 M8 GNG G3[Golgi] in the Golgi. KLMA 30269 M8 GLNG Golgi N linked glycosylation III sec MPoLII complex, no gene assigned.
- 2 GDP-alpha-D-mannose[Golgi] + KLMA 30269 M8 GNG G3[Golgi] => 2 GDP[Golgi] + KLMA 30269 M8 GNG G4[Golgi] in the Golgi. KLMA 30269 M8 GLNG Golgi N linked glycosylation II sec Mnn1p Mnn2p Mnn5p complex, no gene assigned.
- KLMA 30269 M8 GNG G4[Golgi] => KLMA 30269 M8 GNG G4 mature[Golgi] in the Golgi. KLMA_30269_M8_GNG_G4 Mature, no gene assigned.
- KLMA_30274_misf => KLMA_30274_misf_G1 in the endoplasmic reticulum. KLMA_30274_ERAD2B, no gene assigned.
- KLMA_30274_misf_G1 => KLMA_30274_misf_G2 in the endoplasmic reticulum. KLMA_30274_ER no real function3, no gene assigned.
- KLMA_30274_misf_G2 => KLMA_30274_misf_G3 in the endoplasmic reticulum. KLMA_30274_ER no real function4, no gene assigned.
- KLMA_30274_misf_G3 => KLMA_30274_misf_G4 in the endoplasmic reticulum. KLMA 30274 GPImisfoldII, no gene assigned.
- KLMA_30274_misf_G4 => KLMA_30274_misf_G5 in the endoplasmic reticulum. KLMA 30274 sec Cue1p Ubc6p Ubc7p Hrd1p Hrd3p Der1p complex, no gene assigned.
- KLMA_30274_misf_G4 => KLMA_30274_misf_G5 in the endoplasmic reticulum. KLMA_30274_ERADM2_sec_Cue1p_Ubc6p_Ubc7p_Doa10p_complex, no gene assigned.
- KLMA 30274 misf G6 => KLMA 30274 misfolding in the cytoplasm. KLMA 30274 ERAD sec Dsk2p Rad23p Uba1p complex, no gene assigned.
- KLMA 30274 misfolding => KLMA 30274 subunit in the cytoplasm. KLMA_30274_degradation_misfolding_c, no gene assigned.
- 605 ATP + 605 H2O + KLMA 30274 subunit => 605 H+ + 605 ADP + 605 phosphate + 41 L-glycine + 45 L-serine + 27 L-glutamate + 16 L-glutamine + 27 L-aspartate + 32 L-alanine + 22 L-asparagine + 13 L-arginine + 29 L-threonine + 2 L-cysteine + 2 L-tryptophan + 9 L-methionine + 48 L-leucine + 38 L-valine + 23 L-isoleucine + 38 L-lysine + 17 L-proline + 11 L-histidine + 19 L-phenylalanine + 8 L-tyrosine in the cytoplasm. r_KLMA_30274_subunit_degradation, no gene assigned.
- KLMA_30274_misf => KLMA_30274_misf2 in the endoplasmic reticulum. KLMA_30274_cycle_accumulation, no gene assigned.
- KLMA_30274[Golgi] => KLMA 30274 mature[Golgi] in the Golgi. KLMA_30274 Mature, no gene assigned.
- KLMA_30274_mature => KLMA_30274_folding in the endoplasmic reticulum. KLMA_30274_mature_GLER3_final demand, no gene assigned.
- KLMA_30276_M9_misf => KLMA_30276_M9_misf_G1 in the endoplasmic reticulum. KLMA 30276 M9 ERAD2B, no gene assigned.
- KLMA_30276_M9_misf_G3 => KLMA_30276_M9_misf_G4 in the endoplasmic reticulum. KLMA 30276 M9 GPImisfoldII, no gene assigned.
- KLMA_30276_M9_misf_G4 => KLMA_30276_M9_misf_G5 in the endoplasmic reticulum. KLMA_30276_M9_Survaliancecplx formation of misfoled protein_Yos9p_Hrd3p_Hrd1p_Usa1p_Der1p, no gene assigned.
- KLMA 30276 misfolding => KLMA 30276 subunit in the cytoplasm. KLMA_30276_degradation_misfolding_c, no gene assigned.
- 730 ATP + 730 H2O + KLMA 30276 subunit => 730 H+ + 730 ADP + 730 phosphate + 40 L-glycine + 48 L-serine + 18 L-glutamate + 13 L-glutamine + 12 L-aspartate + 49 L-alanine + 13 L-asparagine + 22 L-arginine + 36 L-threonine + 11 L-cysteine + 14 L-tryptophan + 14 L-methionine + 60 L-leucine + 58 L-valine + 55 L-isoleucine + 31 L-lysine + 14 L-proline + 10 L-histidine + 23 L-phenylalanine + 22 L-tyrosine in the cytoplasm. r_KLMA_30276_subunit_degradation, no gene assigned.
- KLMA_30276_M9_misf => KLMA_30276_M9_misf2 in the endoplasmic reticulum. KLMA 30276 M9 cycle accumulation, no gene assigned.